Path2Models BMID000000142192: Alanine, aspartate and glutamate metabolism
Organism: Shewanella baltica BA175
28 reactions and 31 genes.
The model assigns no subsystems; reactions are grouped by the KEGG pathway of their KEGG reaction, so a group may be only a fragment of its pathway. Arrows are two-way because the pipeline did not curate directions.

reaction | equation | compartment | EC | gene rule | PMID
5-phosphoribosylamine:diphosphate phospho-alpha-D-ribosyltransferase (glutamate-amidating) | H2O + L-glutamine zwitterion + 5-phosphoribosyl diphosphate <-> diphosphate(3-) + 5-phosphonato-D-ribosylaminium(1-) + L-glutamate | intracellular | 2.4.2.14 | Sbal175_1615 | -
hydrogen-carbonate:L-glutamine amido-ligase (ADP-forming, carbamate-phosphorylating) | H2O + 2 ATP + L-glutamine zwitterion + bicarbonate <-> 2 H(+) + carbamoyl phosphate(2-) + 2 ADP + L-glutamate + phosphate | intracellular | 6.3.5.5 | Sbal175_1059 or Sbal175_1060 | -
carbamoyl-phosphate:L-aspartate carbamoyltransferase | H(+) + N-carbamoyl-L-aspartate(2-) + phosphate <-> carbamoyl phosphate(2-) + L-aspartate(1-) | intracellular | 2.1.3.2 | Sbal175_3122 | -
IMP:L-aspartate ligase (GDP-forming) | H(+) + IMP(2-) + L-aspartate(1-) + GTP <-> 2 H(+) + GDP(2-) + N(6)-(1,2-dicarboxylatoethyl)-AMP(4-) + phosphate | intracellular | 6.3.4.4 | Sbal175_0790 or Sbal175_1174 | -
N6-(1,2-dicarboxyethyl)AMP AMP-lyase (fumarate-forming) | AMP + fumarate(2-) <-> N(6)-(1,2-dicarboxylatoethyl)-AMP(4-) | intracellular | 4.3.2.2 | Sbal175_1898 | -
L-aspartate:L-glutamine amido-ligase (AMP-forming) | H2O + ATP + L-glutamine zwitterion + L-aspartate(1-) <-> H(+) + diphosphate(3-) + AMP + L-asparagine zwitterion + L-glutamate | intracellular | 6.3.5.4 | Sbal175_2611 or Sbal175_0707 or Sbal175_2111 or Sbal175_3105 or Sbal175_3106 | -
L-Asparagine amidohydrolase | NH4(+) + L-aspartate(1-) <-> L-asparagine zwitterion + H2O | intracellular | 3.5.1.1, 3.5.1.38, 3.5.5.4 | Sbal175_0707 or Sbal175_2111 or Sbal175_2611 | -
L-aspartate:ammonia ligase (AMP-forming) | H(+) + diphosphate(3-) + AMP + L-asparagine zwitterion <-> NH4(+) + ATP + L-aspartate(1-) | intracellular | 6.3.1.1, 6.3.5.4 | Sbal175_0707 or Sbal175_2111 or Sbal175_2611 | -
L-Aspartic acid:oxygen oxidoreductase (deaminating) | H2O + dioxygen + L-aspartate(1-) <-> NH4(+) + hydrogen peroxide + oxaloacetate | intracellular | 1.4.3.15, 1.4.3.16, 1.4.3.2 | Sbal175_3089 | -
L-Aspartate ammonia-lyase | NH4(+) + fumarate(2-) <-> L-aspartate(1-) | intracellular | 3.5.1.38, 4.3.1.1 | Sbal175_0706 | -
L-Citrulline:L-aspartate ligase (AMP-forming) | H(+) + diphosphate(3-) + AMP + (N(omega)-L-arginino)succinate(1-) <-> L-citrulline zwitterion + ATP + L-aspartate(1-) | intracellular | 6.3.4.5 | Sbal175_0288 | -
L-alanine:oxaloacetate aminotransferase | pyruvate + L-aspartate(1-) <-> L-alanine zwitterion + oxaloacetate | intracellular | 2.6.1.12 | Sbal175_0381 or Sbal175_2199 or Sbal175_2283 | -
L-Alanine:glyoxylate aminotransferase | pyruvate + glycine <-> L-alanine zwitterion + glyoxylate | intracellular | 2.6.1.44 | Sbal175_0381 or Sbal175_2199 or Sbal175_2283 | -
L-Alanine:2-oxoglutarate aminotransferase | pyruvate + L-glutamate <-> 2-oxoglutarate + L-alanine zwitterion | intracellular | 2.6.1.2 | Sbal175_2283 or Sbal175_0381 or Sbal175_2199 | -
L-Glutamate:NADP+ oxidoreductase (transaminating) | H(+) + 2-oxoglutarate + L-glutamine zwitterion + NADPH <-> NADP(+) + 2 L-glutamate | intracellular | 1.4.1.13 | Sbal175_3105 or Sbal175_3106 or Sbal175_1938 or Sbal175_2611 | -
L-glutamate:NAD+ oxidoreductase (transaminating) | H(+) + NADH(2-) + 2-oxoglutarate + L-glutamine zwitterion <-> NAD(+) + 2 L-glutamate | intracellular | 1.4.1.14 | Sbal175_3105 or Sbal175_3106 or Sbal175_1938 or Sbal175_2611 | -
L-glutamate:NAD+ oxidoreductase (deaminating) | H2O + NAD(+) + L-glutamate <-> H(+) + NADH(2-) + NH4(+) + 2-oxoglutarate | intracellular | 1.4.1.2, 1.4.1.3, 1.4.1.4 | Sbal175_1938 or Sbal175_3105 or Sbal175_3106 | -
L-Glutamate:NADP+ oxidoreductase (deaminating) | H2O + NADP(+) + L-glutamate <-> H(+) + NH4(+) + 2-oxoglutarate + NADPH | intracellular | 1.4.1.13, 1.4.1.2, 1.4.1.3, 1.4.1.4 | Sbal175_1938 or Sbal175_3105 or Sbal175_3106 | -
L-Alanine:NAD+ oxidoreductase (deaminating) | H2O + L-alanine zwitterion + NAD(+) <-> H(+) + NADH(2-) + NH4(+) + pyruvate | intracellular | 1.4.1.1 | Sbal175_2199 or Sbal175_0381 or Sbal175_2283 | -
Succinate-semialdehyde:NAD+ oxidoreductase | 2 H(+) + NADH(2-) + succinate(2-) <-> 4-oxobutanoate + H2O + NAD(+) | intracellular | 1.2.1.16, 1.2.1.24 | Sbal175_1015 or Sbal175_3157 | -
(S)-1-pyrroline-5-carboxylate:NAD+ oxidoreductase | 2 H2O + (S)-1-pyrroline-5-carboxylate + NAD(+) <-> H(+) + NADH(2-) + L-glutamate | intracellular | 1.5.1.-, 1.5.1.12 | Sbal175_0908 | -
L-glutamate 1-carboxy-lyase (4-aminobutanoate-forming) | H(+) + L-glutamate <-> CO(2) + 4-aminobutanoate | intracellular | 4.1.1.15, 4.1.1.19 | Sbal175_2759 | -
L-Glutamate:ammonia ligase (ADP-forming) | H(+) + L-glutamine zwitterion + ADP + phosphate <-> NH4(+) + ATP + L-glutamate | intracellular | 6.3.1.2 | Sbal175_2281 or Sbal175_3163 or Sbal175_3943 or Sbal175_1310 | -
L-Glutamine amidohydrolase | H2O + L-glutamine zwitterion <-> NH4(+) + L-glutamate | intracellular | 1.4.1.13, 1.4.7.1, 3.5.1.2, 3.5.1.38, 4.3.3.6, 6.3.5.4, 6.3.5.5 | Sbal175_1310 or Sbal175_2281 or Sbal175_3163 or Sbal175_3943 | -
(S)-1-pyrroline-5-carboxylate:NADP+ oxidoreductase | 2 H2O + (S)-1-pyrroline-5-carboxylate + NADP(+) <-> H(+) + NADPH + L-glutamate | intracellular | 1.5.1.12 | Sbal175_0908 | -
L-glutamine:D-fructose-6-phosphate isomerase (deaminating) | L-glutamine zwitterion + beta-D-fructofuranose 6-phosphate(2-) <-> 2-ammonio-2-deoxy-D-glucopyranose 6-phosphate(1-) + L-glutamate | intracellular | 2.6.1.16 | Sbal175_3186 or Sbal175_4289 or Sbal175_1870 | -
Succinate-semialdehyde:NADP+ oxidoreductase | 2 H(+) + succinate(2-) + NADPH <-> 4-oxobutanoate + H2O + NADP(+) | intracellular | 1.2.1.16, 1.2.1.79 | Sbal175_1015 or Sbal175_3157 | -
2-(Nomega-L-arginino)succinate arginine-lyase (fumarate-forming) | L-argininium(1+) + fumarate(2-) <-> (N(omega)-L-arginino)succinate(1-) | intracellular | 4.3.2.1 | Sbal175_0289 | -